One subsystem of model_carveme (Halo-GEM), a genome-scale metabolic model of an organism that the file does not name: 7 reactions and 6 genes.
The model file names no subsystems; reactions are grouped by the subsystem or pathway that their identifiers have in BiGG, VMH, KEGG or MetaCyc, so a group may be only a fragment of its pathway.

1. 3-hydroxyacyl-CoA dehydratase (3-hydroxyisobutyryl-CoA) (mitochondria), EC 4.2.1.17
   H2O + 2-Methylprop-2-enoyl-CoA -> (S)-3-Hydroxyisobutyryl-CoA  (cytosol)

2. 2 Methylprop 2 enoyl CoA  2 Methylbut 2 enoyl CoA, EC 4.2.1.17
   H2O + Trans-2-Methylbut-2-enoyl-CoA <-> (S)-3-Hydroxy-2-methylbutyryl-CoA  (cytosol)
   Genes: G_g1178

3. 3 hydroxyacyl CoA dehydrogenase  2 Methylacetoacetyl CoA, EC 1.1.1.35
   Nicotinamide adenine dinucleotide + (S)-3-Hydroxy-2-methylbutyryl-CoA <-> H+ + Nicotinamide adenine dinucleotide - reduced + 2-Methyl-3-acetoacetyl-CoA  (cytosol)

4. 2-Methylacetyl-CoA thiolase, EC 2.3.1.9
   Coenzyme A + 2-Methyl-3-acetoacetyl-CoA -> Acetyl-CoA + Propanoyl-CoA  (cytosol)
   Genes: G_g2206 or G_g2299

5. 2-oxoisovalerate dehydrogenase (acylating; 4-methyl-2-oxopentaoate), EC 1.2.1.25
   4-Methyl-2-oxopentanoate + Coenzyme A + Nicotinamide adenine dinucleotide -> CO2 + Nicotinamide adenine dinucleotide - reduced + Isovaleryl-CoA  (cytosol)
   Genes: G_g3756 or (G_g2494 and G_g3756) or (G_g3756 and G_g3758)

6. 2-oxoisovalerate dehydrogenase (acylating; 3-methyl-2-oxobutanoate), EC 1.2.1.25
   3-Methyl-2-oxobutanoate + Coenzyme A + Nicotinamide adenine dinucleotide -> CO2 + Nicotinamide adenine dinucleotide - reduced + Isobutyryl-CoA  (cytosol)
   Genes: G_g3756 or (G_g2494 and G_g3756) or (G_g3756 and G_g3758)

7. 2-oxoisovalerate dehydrogenase (acylating; 3-methyl-2-oxopentanoate), EC 1.2.1.25
   (S)-3-Methyl-2-oxopentanoate + Coenzyme A + Nicotinamide adenine dinucleotide -> CO2 + Nicotinamide adenine dinucleotide - reduced + 2-Methylbutanoyl-CoA  (cytosol)
   Genes: G_g3756 or (G_g2494 and G_g3756) or (G_g3756 and G_g3758)

Genes: G_g1178, G_g2206, G_g2299, G_g3756, G_g2494, G_g3758

Subsystem: Valine, leucine and isoleucine degradation